De Novo Triacylglycerol Biosynthesis TG(22:4(7Z,10Z,13Z,16Z)/22:5(7Z,10Z,13Z,16Z,19Z)/20:5(5Z,8Z,11Z,14Z,17Z)) (SMP0025425, PW026300)

Organism: Homo sapiens
Category: Metabolic

Summary
A triglyceride (TG, triacylglycerol, TAG, or triacylglyceride) is an ester derived from glycerol and three fatty acids. Triglycerides are the main constituents of body fat in humans and other animals, as well as vegetable fat. They are also present in the blood to enable the bidirectional transference of adipose fat and blood glucose from the liver, and are a major component of human skin oils. (Wikipedia) De novo biosynthesis of triglycerides is also known as the phosphatidic acid pathway, and it is mainly associated with the liver and adipose tissue. All membrane-localized enzymes are coloured dark green in the image. First, dihydroxyacetone phosphate (or glycerone phosphate) from glycolysis is used by the cytosolic enzyme glycerol-3-phosphate dehydrogenase [NAD(+)] to synthesize sn-glycerol 3-phosphate. Second, the mitochondrial outer membrane enzyme glycerol-3-phosphate acyltransferase esterifies an acyl-group to the sn-1 position of sn-glycerol 3-phosphate to form 1-acyl-sn-glycerol 3-phosphate (lysophosphatidic acid or LPA). The next three steps are localized to the endoplasmic reticulum membrane. The enzyme 1-acyl-sn-glycerol-3-phosphate acyltransferase converts LPA into phosphatidic acid (1,2-diacyl-sn-glycerol 3-phosphate) by esterifying an acyl-group to the sn-2 position of the glycerol backbone. Next, magnesium-dependent phosphatidate phosphatase catalyzes the conversion of phosphatidic acid into diacylglycerol. Last, the enzyme diacylglycerol O-acyltransferase synthesizes triacylglycerol from diacylglycerol and a fatty acyl-CoA.

Reactions
1. NADH + Dihydroxyacetone phosphate + Hydrogen Ion => NAD + Glycerol 3-phosphate; catalyst: Glycerol-3-phosphate dehydrogenase [NAD(+)], cytoplasmic (GPD1)
2. Glycerol 3-phosphate + Adrenoyl-CoA => Coenzyme A + LPA(22:4(7Z,10Z,13Z,16Z)/0:0); catalyst: Glycerol-3-phosphate acyltransferase 1, mitochondrial (GPAM)
3. Clupanodonoyl-CoA + LPA(22:4(7Z,10Z,13Z,16Z)/0:0) => Coenzyme A + PA(22:4(7Z,10Z,13Z,16Z)/22:5(7Z,10Z,13Z,16Z,19Z)); catalyst: 1-acyl-sn-glycerol-3-phosphate acyltransferase alpha (AGPAT1)
4. Water + PA(22:4(7Z,10Z,13Z,16Z)/22:5(7Z,10Z,13Z,16Z,19Z)) => DG(22:4(7Z,10Z,13Z,16Z)/22:5(7Z,10Z,13Z,16Z,19Z)/0:0) + Phosphate; catalyst: Phosphatidate phosphatase LPIN1 (LPIN1)
5. DG(22:4(7Z,10Z,13Z,16Z)/22:5(7Z,10Z,13Z,16Z,19Z)/0:0) + Eicosapentaenoyl-CoA => Coenzyme A + TG(22:4(7Z,10Z,13Z,16Z)/22:5(7Z,10Z,13Z,16Z,19Z)/20:5(5Z,8Z,11Z,14Z,17Z)); catalyst: Diacylglycerol O-acyltransferase 1 (DGAT1)

Linked pathways
Glycolysis via Dihydroxyacetone phosphate

Proteins
Glycerol-3-phosphate acyltransferase 1, mitochondrial (GPAM, Q9HCL2); Glycerol-3-phosphate dehydrogenase [NAD(+)], cytoplasmic (GPD1, P21695); 1-acyl-sn-glycerol-3-phosphate acyltransferase alpha (AGPAT1, Q99943); Diacylglycerol O-acyltransferase 1 (DGAT1, O75907); Phosphatidate phosphatase LPIN1 (LPIN1, Q14693)

Metabolites
Adrenoyl-CoA; Clupanodonoyl-CoA; Coenzyme A; DG(22:4(7Z,10Z,13Z,16Z)/22:5(7Z,10Z,13Z,16Z,19Z)/0:0); Dihydroxyacetone phosphate; Eicosapentaenoyl-CoA; Glycerol 3-phosphate; Hydrogen Ion; LPA(22:4(7Z,10Z,13Z,16Z)/0:0); NAD; NADH; PA(22:4(7Z,10Z,13Z,16Z)/22:5(7Z,10Z,13Z,16Z,19Z)); Phosphate; TG(22:4(7Z,10Z,13Z,16Z)/22:5(7Z,10Z,13Z,16Z,19Z)/20:5(5Z,8Z,11Z,14Z,17Z)); Water

References
PMID 18238778, PMID 21873652, PMID 16214399, PMID 8944226, PMID 24549054, PMID 7772607, PMID 14702039, PMID 17974005